# Cardiolipin Biosynthesis CL(16:0/16:0/22:5(4Z,7Z,10Z,13Z,16Z)/18:2(9Z,12Z)) (SMP0068479, PW069492)

Organism: Mus musculus
Category: Metabolic

## Description
Cardiolipin (CL) is an important component of the inner mitochondrial membrane where it constitutes about 20% of the total lipid composition. It is essential for the optimal function of numerous enzymes that are involved in mitochondrial energy metabolism (Wikipedia). Cardiolipin biosynthesis occurs mainly in the mitochondria, but there also exists an alternative synthesis route for CDP-diacylglycerol that takes place in the endoplasmic reticulum. This second route may supplement this pathway. All membrane-localized enzymes are coloured dark green in the image. First, dihydroxyacetone phosphate (or glycerone phosphate) from glycolysis is used by the cytosolic enzyme glycerol-3-phosphate dehydrogenase [NAD(+)] to synthesize sn-glycerol 3-phosphate. Second, the mitochondrial outer membrane enzyme glycerol-3-phosphate acyltransferase esterifies an acyl-group to the sn-1 position of sn-glycerol 3-phosphate to form 1-acyl-sn-glycerol 3-phosphate (lysophosphatidic acid or LPA). Third, the enzyme 1-acyl-sn-glycerol-3-phosphate acyltransferase converts LPA into phosphatidic acid (PA or 1,2-diacyl-sn-glycerol 3-phosphate) by esterifying an acyl-group to the sn-2 position of the glycerol backbone. PA is then transferred to the inner mitochondrial membrane to continue cardiolipin synthesis. Fourth, magnesium-dependent phosphatidate cytidylyltransferase catalyzes the conversion of PA into CDP-diacylglycerol. Fifth, CDP-diacylglycerol--glycerol-3-phosphate 3-phosphatidyltransferase synthesizes phosphatidylglycerophosphate (PGP). Sixth, phosphatidylglycerophosphatase and protein-tyrosine phosphatase dephosphorylates PGP to form phosphatidylglycerol (PG). Last, cardiolipin synthase catalyzes the synthesis of cardiolipin by transferring a phosphatidyl group from a second CDP-diacylglycerol to PG. It requires a divalent metal cation cofactor.

## Proteins
Glycerol-3-phosphate acyltransferase 1, mitochondrial (Gpam, Q61586); Phosphatidylglycerophosphatase and protein-tyrosine phosphatase 1 (Ptpmt1, Q66GT5); CDP-diacylglycerol--glycerol-3-phosphate 3-phosphatidyltransferase, mitochondrial (Pgs1, Q8BHF7); Phosphatidate cytidylyltransferase 2 (Cds2, Q99L43); 1-acyl-sn-glycerol-3-phosphate acyltransferase epsilon (Agpat5, Q9D1E8); Cardiolipin synthase (CMP-forming) (Crls1, Q80ZM8); Glycerol-3-phosphate dehydrogenase [NAD(+)], cytoplasmic (Gpd1, P13707)

## Metabolites
CDP-DG(16:0/16:0); CDP-DG(22:5(4Z,7Z,10Z,13Z,16Z)/18:2(9Z,12Z)); CL(16:0/16:0/22:5(4Z,7Z,10Z,13Z,16Z)/18:2(9Z,12Z)); Coenzyme A; Cytidine monophosphate; Cytidine triphosphate; Dihydroxyacetone phosphate; Glycerol 3-phosphate; Hydrogen Ion; LPA(16:0/0:0); NAD; NADH; PA(16:0/16:0); PG(16:0/16:0); PGP(16:0/16:0); Palmityl-CoA; Phosphate; Pyrophosphate; Water

## Reactions
1. NADH + Dihydroxyacetone phosphate + Hydrogen Ion => NAD + Glycerol 3-phosphate; catalysed by Glycerol-3-phosphate dehydrogenase [NAD(+)], cytoplasmic (Gpd1)
2. Palmityl-CoA + Glycerol 3-phosphate => Coenzyme A + LPA(16:0/0:0); catalysed by Glycerol-3-phosphate acyltransferase 1, mitochondrial (Gpam)
3. Palmityl-CoA + LPA(16:0/0:0) => Coenzyme A + PA(16:0/16:0); catalysed by 1-acyl-sn-glycerol-3-phosphate acyltransferase epsilon (Agpat5)
4. Transport: PA(16:0/16:0) [Mitochondrial Outer Membrane] => PA(16:0/16:0) [Mitochondrial Inner Membrane]
5. Cytidine triphosphate + PA(16:0/16:0) => Pyrophosphate + CDP-DG(16:0/16:0); catalysed by Phosphatidate cytidylyltransferase 2 (Cds2); EC 2.7.7.41
6. Glycerol 3-phosphate + CDP-DG(16:0/16:0) => Cytidine monophosphate + PGP(16:0/16:0); catalysed by CDP-diacylglycerol--glycerol-3-phosphate 3-phosphatidyltransferase, mitochondrial (Pgs1); EC 2.7.8.5
7. Water + PGP(16:0/16:0) => PG(16:0/16:0) + Phosphate; catalysed by Phosphatidylglycerophosphatase and protein-tyrosine phosphatase 1 (Ptpmt1)
8. PG(16:0/16:0) + CDP-DG(22:5(4Z,7Z,10Z,13Z,16Z)/18:2(9Z,12Z)) => CL(16:0/16:0/22:5(4Z,7Z,10Z,13Z,16Z)/18:2(9Z,12Z)) + Cytidine monophosphate; catalysed by Cardiolipin synthase (CMP-forming) (Crls1)

## Linked pathways
Glycolysis via Dihydroxyacetone phosphate